Path2Models BMID000000142027: Nitrotoluene degradation
Organism: Marinitoga piezophila (strain DSM 14283 / JCM 11233 / KA3)
1 reaction and 8 genes.
The model assigns no subsystems; reactions are grouped by the KEGG pathway of their KEGG reaction, so a group may be only a fragment of its pathway. Arrows are two-way because the pipeline did not curate directions.

1. R08034, EC 1.12.7.2, 1.12.99.6, 1.2.7.1, 1.2.7.4, 1.2.99.2, 2.1.1.245
   2,4-Diamino-6-nitrotoluene <-> 2,4-Diamino-6-hydroxylaminotoluene  (intracellular)
   Genes: Marpi_1564 or Marpi_1565 or Marpi_1566 or Marpi_1567 or Marpi_1144 or Marpi_1147 or Marpi_1677 or Marpi_1678